119857.297 (emmamglass/Bacterial_Pathogens_GENRE_Database): Inositol phosphate metabolism
Organism: Francisella tularensis subsp. holarctica
5 reactions and 2 genes.
The model file names no subsystems; reactions are grouped by the subsystem or pathway that their identifiers have in BiGG, VMH, KEGG or MetaCyc, so a group may be only a fragment of its pathway.
Gene identifiers with a prefix, such as hao:PCC7418_2684, appear to be sequence matches in KEGG and can belong to other species.

reaction | equation | compartment | EC | gene rule | PMID
rxn28543_c: Myo-Inositol-Hexaphosphate 3-Phosphohydrolase | Phytate + H2O <=> Inositol 1,2,4,5,6-pentakisphosphate + Phosphate | cytosol | 3.1.3.62, 3.1.3.8 | hao:PCC7418_2684 | -
rxn28169_c: 1D-myo-Inositol 4-phosphate phosphohydrolase | Inositol 4-phosphate + H2O => Phosphate + L-Inositol | cytosol | 3.1.3.25 | ftu:FTT_1382 | -
rxn06046_c: CDPdiacylglycerol:myo-inositol 3-phosphatidyltransferase | L-Inositol + CDP-diacylglycerol <=> 1-Phosphatidyl-myo-inositol + CMP + H+ | cytosol | 2.7.8.11 | - | -
rxn06362_c: 1-Phosphatidyl-D-myo-inositol inositolphosphohydrolase | 1-Phosphatidyl-myo-inositol + H2O <=> H+ + Inositol 1-phosphate + 1,2-Diacyl-sn-glycerol | cytosol | 3.1.4.3, 4.6.1.13 | - | -
rxn30897_c: 1D-myo-Inositol 1-phosphate phosphohydrolase | H2O + Inositol 1-phosphate => L-Inositol + Phosphate | cytosol | 3.1.3.25 | ftu:FTT_1382 | -

Genes: hao:PCC7418_2684, ftu:FTT_1382